Lactobacillus florum 2F (Tjmoutinho/Lactobacillus): Peptidoglycan biosynthesis
Organism: Fructilactobacillus florum
7 reactions and 4 genes.
The model file names no subsystems; reactions are grouped by the subsystem or pathway that their identifiers have in BiGG, VMH, KEGG or MetaCyc, so a group may be only a fragment of its pathway.

1. UDP-N-acetylmuramoyl-L-alanyl-D-glutamate:L-lysine gamma-ligase (ADP-forming) (rxn02009_c), EC 6.3.2.7
   ATP + L-Lysine + UDP-N-acetylmuramoyl-L-alanyl-D-glutamate <-> ADP + Phosphate + H+ + UDP-N-acetylmuramoyl-L-alanyl-D-glutamyl-L-lysine  (cytosol)
   Genes: 1221537_._3_._peg_._553

2. Undecaprenyl-diphosphate phosphohydrolase (rxn03901_c), EC 3.6.1.27
   H2O + Bactoprenyl diphosphate -> Phosphate + 2 H+ + Undecaprenylphosphate  (cytosol)

3. UDPMurAc(oyl-L-Ala-D-gamma-Glu-L-Lys-D-Ala-D-Ala):undecaprenyl-phosphate phospho-N-acetylmuramoyl-pentapeptide-transferase (rxn03903_c), EC 2.7.8.13
   Undecaprenylphosphate + UDPMurAc(oyl-L-Ala-D-gamma-Glu-L-Lys-D-Ala-D-Ala) <-> UMP + MurAc(oyl-L-Ala-D-gamma-Glu-L-Lys-D-Ala-D-Ala)-diphospho- undecaprenol  (cytosol)
   Genes: 1221537_._3_._peg_._964

4. UDP-N-acetylmuramoyl-L-alanyl-gamma-D-glutamyl-meso-2,6-diaminopimeloyl-D-alanyl-D-alanine:undecaprenyl-phosphate phospho-N-acetylmuramoyl-pentapeptide-transferase (rxn03904_c), EC 2.7.8.13
   Undecaprenylphosphate + UDP-N-acetylmuramoyl-L-alanyl-D-glutamyl-6-carboxy-L-lysyl-D-alanyl- D-alanine <-> UMP + Undecaprenyl-diphospho-N-acetylmuramoyl-L-alanyl-D-glutamyl-meso-2-6-diaminopimeloyl-D-alanyl-D-alanine  (cytosol)
   Genes: 1221537_._3_._peg_._964

5. UDP-N-acetyl-D-glucosamine:undecaprenyl-diphospho-N-acetylmuramoyl-L-alanyl-gamma-D-glutamyl-meso-2,6-diaminopimeloyl-D-alanyl-D-alanine 4-beta-N-acetylglucosaminlytransferase (rxn03408_c), EC 2.4.1.227
   UDP-N-acetylglucosamine + Undecaprenyl-diphospho-N-acetylmuramoyl-L-alanyl-D-glutamyl-meso-2-6-diaminopimeloyl-D-alanyl-D-alanine <-> UDP + Undecaprenyl-diphospho-N-acetylmuramoyl--N-acetylglucosamine-L-ala-D-glu-meso-2-6-diaminopimeloyl-D-ala-D-ala  (cytosol)
   Genes: 1221537_._3_._peg_._962

6. UDP-N-acetyl-D-glucosamine:N-acetyl-alpha-D-muramyl(oyl-L-Ala-gamma-D-Glu-L-Lys-D-Ala-D-Ala)-diphosphoundecaprenol 4-beta-N-acetylglucosaminlytransferase (rxn03933_c), EC 2.4.1.227
   UDP-N-acetylglucosamine + MurAc(oyl-L-Ala-D-gamma-Glu-L-Lys-D-Ala-D-Ala)-diphospho- undecaprenol <-> UDP + Undecaprenyl-diphospho-N-acetylmuramoyl-(N-acetylglucosamine)-L-alanyl-gamma-D-glutamyl-L-lysyl-D-alanyl-D-alanine  (cytosol)
   Genes: 1221537_._3_._peg_._962

7. Undecaprenyl-diphospho-N-acetylmuramoyl-(N-acetylglucosamine)-L-alanyl-gamma-D-glutamyl-L-lysyl-D-alanyl-D-alanine:ammonia ligase (ADP-forming) (rxn03407_c), EC 6.3.5.-
   ATP + NH3 + Undecaprenyl-diphospho-N-acetylmuramoyl-(N-acetylglucosamine)-L-alanyl-gamma-D-glutamyl-L-lysyl-D-alanyl-D-alanine -> ADP + Phosphate + H+ + Undecaprenyl-diphospho-N-acetylmuramoyl-(N-acetylglucosamine)-L-alanyl-D-isoglutaminyl-L-lysyl-D-alanyl-D-alanine  (cytosol)
   Genes: 1221537_._3_._peg_._149

Genes: 1221537_._3_._peg_._962, 1221537_._3_._peg_._964, 1221537_._3_._peg_._553, 1221537_._3_._peg_._149